Transport, periplasmatic in Klebsiella pneumoniae subsp pneumoniae ST258 490 (part 1 of 3)
Subsystem of AGORA2 Klebsiella pneumoniae subsp pneumoniae ST258 490, a genome-scale metabolic model of Klebsiella pneumoniae subsp pneumoniae ST258 490, version 2.01. It holds 492 reactions.
Reactions are grouped by the subsystem they have in other AGORA2 strains.

- (S)-propane-1,2-diol [extracellular] ⇌ (S)-propane-1,2-diol [periplasm]. (S)-propane-1,2-diol diffusion extracellular to periplasm, no gene assigned.
- (S)-propane-1,2-diol [periplasm] ⇌ (S)-propane-1,2-diol [cytoplasm]. S-Propane-1,2-diol facilitated transport, periplasmatic, no gene assigned.
- Propane-1,3-diol [extracellular] ⇌ Propane-1,3-diol [periplasm]. Propane-1,3-diol diffusion extracellular to periplasm, no gene assigned.
- Propane-1,3-diol [periplasm] ⇌ Propane-1,3-diol [cytoplasm]. 1,3-propanediol transporter via diffusion, periplasmatic, no gene assigned.
- 1,5-Diaminopentane [extracellular] ⇌ 1,5-Diaminopentane [periplasm]. 1,5-Diaminopentane diffusion extracellular to periplasm, no gene assigned.
- 1,5-Diaminopentane [cytoplasm] + H+ [periplasm] + L-lysine [periplasm] ⇌ 1,5-Diaminopentane [periplasm] + H+ [cytoplasm] + L-lysine [cytoplasm]. Lysine/Cadaverine antiporter, periplasmatic, no gene assigned.
- H+ [periplasm] + L-lysine [periplasm] ⇌ H+ [cytoplasm] + L-lysine [cytoplasm]. L-lysine reversible transport via proton symport, periplasmatic, no gene assigned.
- H+ [periplasm] + L-lysine [cytoplasm] → H+ [cytoplasm] + L-lysine [periplasm]. L-lysine transport out via proton antiport (cytoplasm to extracellular), periplasmatic, no gene assigned.
- L-lysine [extracellular] ⇌ L-lysine [periplasm]. L-lysine diffusion extracellular to periplasm, no gene assigned.
- 1,5-Diaminopentane [cytoplasm] → 1,5-Diaminopentane [periplasm]. 1,5-Diaminopentane (cadaverine) export, periplasmatic, no gene assigned.
- 2-Demethylmenaquinone 8 [extracellular] ⇌ 2-Demethylmenaquinone 8 [periplasm]. 2-Demethylmenaquinone 8 diffusion extracellular to periplasm, no gene assigned.
- 2-Demethylmenaquinone 8 [periplasm] + ATP [cytoplasm] + H2O [cytoplasm] → 2-Demethylmenaquinone 8 [cytoplasm] + ADP [cytoplasm] + H+ [cytoplasm] + phosphate [cytoplasm]. 2-Demethylmenaquinone 8 uptake via ABC transporter, periplasmatic, no gene assigned.
- 2-Hydroxyphenylacetate [extracellular] ⇌ 2-Hydroxyphenylacetate [periplasm]. 2-Hydroxyphenylacetate diffusion extracellular to periplasm, no gene assigned.
- 2-Hydroxyphenylacetate [periplasm] + H+ [periplasm] ⇌ 2-Hydroxyphenylacetate [cytoplasm] + H+ [cytoplasm]. 2-Hydroxyphenylacetate transport in via proton symport reversible, periplasmatic, no gene assigned.
- (3,4-dihydroxyphenyl)acetate [extracellular] ⇌ (3,4-dihydroxyphenyl)acetate [periplasm]. (3,4-dihydroxyphenyl)acetate diffusion extracellular to periplasm, no gene assigned.
- (3,4-dihydroxyphenyl)acetate [periplasm] + H+ [periplasm] ⇌ (3,4-dihydroxyphenyl)acetate [cytoplasm] + H+ [cytoplasm]. (3,4-dihydroxyphenyl)acetate transport in via proton symport reversible, periplasmatic, no gene assigned.
- L-dopa [extracellular] ⇌ L-dopa [periplasm]. L-dopa diffusion extracellular to periplasm, no gene assigned.
- L-dopa [periplasm] + Dopamine [cytoplasm] ⇌ L-dopa [cytoplasm] + Dopamine [periplasm]. L-Dopa/Dopamine antiport, periplasmatic, no gene assigned.
- Dopamine [extracellular] ⇌ Dopamine [periplasm]. Dopamine diffusion extracellular to periplasm, no gene assigned.
- 3-Hydroxyphenylacetate [extracellular] ⇌ 3-Hydroxyphenylacetate [periplasm]. 3-Hydroxyphenylacetate diffusion extracellular to periplasm, no gene assigned.
- 3-Hydroxyphenylacetate [periplasm] + H+ [periplasm] ⇌ 3-Hydroxyphenylacetate [cytoplasm] + H+ [cytoplasm]. 3-Hydroxyphenylacetate transport in via proton symport reversible, periplasmatic, no gene assigned.
- 4-Aminobutanoate [extracellular] ⇌ 4-Aminobutanoate [periplasm]. 4-Aminobutanoate diffusion extracellular to periplasm, no gene assigned.
- 4-Aminobutanoate [periplasm] + H+ [periplasm] ⇌ 4-Aminobutanoate [cytoplasm] + H+ [cytoplasm]. Transport of 4-Aminobutyrate  via Proton Symport, Reversible, periplasmatic, no gene assigned.
- (4-hydroxyphenyl)acetaldehyde [extracellular] ⇌ (4-hydroxyphenyl)acetaldehyde [periplasm]. (4-hydroxyphenyl)acetaldehyde diffusion extracellular to periplasm, no gene assigned.
- (4-hydroxyphenyl)acetaldehyde [periplasm] + H+ [periplasm] ⇌ (4-hydroxyphenyl)acetaldehyde [cytoplasm] + H+ [cytoplasm]. (4-hydroxyphenyl)acetaldehyde transport in via proton symport reversible, periplasmatic, no gene assigned.
- 5-Aminosalicylic Acid (Mesalamine) [extracellular] ⇌ 5-Aminosalicylic Acid (Mesalamine) [periplasm]. 5-aminosalicylic acid (Mesalamine) diffusion extracellular to periplasm, no gene assigned.
- 5-Aminosalicylic Acid (Mesalamine) [periplasm] ⇌ 5-Aminosalicylic Acid (Mesalamine) [cytoplasm]. 5-aminosalicylic acid permease, periplasmatic, no gene assigned.
- 5-Fluorouracil [extracellular] ⇌ 5-Fluorouracil [periplasm]. 5-Fluorouracil diffusion extracellular to periplasm, no gene assigned.
- 5-Fluorouracil [periplasm] ⇌ 5-Fluorouracil [cytoplasm]. 5-Fluorouracil transport via Faciliated Diffusion, periplasmatic, no gene assigned.
- 7-Aminoclonazepam [extracellular] ⇌ 7-Aminoclonazepam [periplasm]. 7-Aminoclonazepam diffusion extracellular to periplasm, no gene assigned.
- L-arabinitol [extracellular] ⇌ L-arabinitol [periplasm]. L-arabinitol diffusion extracellular to periplasm, no gene assigned.
- L-arabinitol [periplasm] + H+ [periplasm] ⇌ L-arabinitol [cytoplasm] + H+ [cytoplasm]. L-Arabitol Transport in via Proton Symporter, periplasmatic, no gene assigned.
- N-Acetyl-5-Aminosalicylic Acid [cytoplasm] ⇌ N-Acetyl-5-Aminosalicylic Acid [periplasm]. N-Acetyl-5-Aminosalicylic Acid permease, periplasmatic, no gene assigned.
- N-Acetyl-5-Aminosalicylic Acid [extracellular] ⇌ N-Acetyl-5-Aminosalicylic Acid [periplasm]. N-Acetyl-5-Aminosalicylic Acid diffusion extracellular to periplasm, no gene assigned.
- Acetaldehyde [extracellular] ⇌ Acetaldehyde [periplasm]. acetaldehyde diffusion extracellular to periplasm, no gene assigned.
- Acetaldehyde [periplasm] ⇌ Acetaldehyde [cytoplasm]. Acetaldehyde Reversible Transport, periplasmatic, no gene assigned.
- N-acetyl-D-glucosamine [extracellular] ⇌ N-acetyl-D-glucosamine [periplasm]. N-acetyl-D-glucosamine diffusion extracellular to periplasm, no gene assigned.
- N-acetyl-D-glucosamine [periplasm] + Phosphoenolpyruvate [cytoplasm] → N-acetyl-D-glucosamine 6-phosphate(2-) [cytoplasm] + Pyruvate [cytoplasm]. N-Acetyl-D-glucosamine transport via PEP:Pyr PTS, periplasmatic, no gene assigned.
- N-Acetylisoniazid [cytoplasm] ⇌ N-Acetylisoniazid [periplasm]. N-Acetylisoniazid permease, periplasmatic, no gene assigned.
- N-Acetylisoniazid [extracellular] ⇌ N-Acetylisoniazid [periplasm]. N-Acetylisoniazid diffusion extracellular to periplasm, no gene assigned.
- (R)-Acetoin [extracellular] ⇌ (R)-Acetoin [periplasm]. (R)-Acetoin diffusion extracellular to periplasm, no gene assigned.
- (R)-Acetoin [periplasm] ⇌ (R)-Acetoin [cytoplasm]. R acetoin diffusion, periplasmatic, no gene assigned.
- Acetate [extracellular] ⇌ Acetate [periplasm]. acetate diffusion extracellular to periplasm, no gene assigned.
- Acetate [periplasm] ⇌ Acetate [cytoplasm]. acetate transporter, periplasmatic, no gene assigned.
- Adenosine [extracellular] ⇌ Adenosine [periplasm]. Adenosine diffusion extracellular to periplasm, no gene assigned.
- Adenosine [periplasm] + H+ [periplasm] ⇌ Adenosine [cytoplasm] + H+ [cytoplasm]. Adenosine Transport Cnt3, periplasmatic, no gene assigned.
- Adenosylcobalamin [extracellular] ⇌ Adenosylcobalamin [periplasm]. Adenosylcobalamin diffusion extracellular to periplasm, no gene assigned.
- Adenosylcobalamin [periplasm] + ATP [cytoplasm] + H2O [cytoplasm] → Adenosylcobalamin [cytoplasm] + ADP [cytoplasm] + H+ [cytoplasm] + phosphate [cytoplasm]. Adenosylcobalamin transport via ABC system, periplasmatic, no gene assigned.
- Adenosylcobalamin [cytoplasm] → Adenosylcobalamin [periplasm]. Release of B12 by SIMPle Diffusion, periplasmatic, no gene assigned.
- 2-Oxoglutarate [extracellular] ⇌ 2-Oxoglutarate [periplasm]. 2-Oxoglutarate diffusion extracellular to periplasm, no gene assigned.
- 2-Oxoglutarate [periplasm] + H+ [periplasm] ⇌ 2-Oxoglutarate [cytoplasm] + H+ [cytoplasm]. 2-oxoglutarate reversible transport via symport, periplasmatic, no gene assigned.
- L-alanyl-L-aspartate [extracellular] ⇌ L-alanyl-L-aspartate [periplasm]. L-alanyl-L-aspartate diffusion extracellular to periplasm, no gene assigned.
- L-alanyl-L-aspartate [periplasm] + ATP [cytoplasm] + H2O [cytoplasm] → ADP [cytoplasm] + L-alanyl-L-aspartate [cytoplasm] + H+ [cytoplasm] + phosphate [cytoplasm]. L-alanyl-L-aspartate transport via ABC system, periplasmatic, no gene assigned.
- L-alanyl-L-glutamine [extracellular] ⇌ L-alanyl-L-glutamine [periplasm]. L-alanyl-L-glutamine diffusion extracellular to periplasm, no gene assigned.
- L-alanyl-L-glutamine [periplasm] + ATP [cytoplasm] + H2O [cytoplasm] → ADP [cytoplasm] + L-alanyl-L-glutamine [cytoplasm] + H+ [cytoplasm] + phosphate [cytoplasm]. L-alanyl-L-glutamine transport via ABC system, periplasmatic, no gene assigned.
- L-alanyl-L-glutamate [extracellular] ⇌ L-alanyl-L-glutamate [periplasm]. L-alanyl-L-glutamate diffusion extracellular to periplasm, no gene assigned.
- L-alanyl-L-glutamate [periplasm] + ATP [cytoplasm] + H2O [cytoplasm] → ADP [cytoplasm] + L-alanyl-L-glutamate [cytoplasm] + H+ [cytoplasm] + phosphate [cytoplasm]. L-alanyl-L-glutamate transport via ABC system, periplasmatic, no gene assigned.
- L-alanylglycine [extracellular] ⇌ L-alanylglycine [periplasm]. L-alanylglycine diffusion extracellular to periplasm, no gene assigned.
- L-alanylglycine [periplasm] + ATP [cytoplasm] + H2O [cytoplasm] → ADP [cytoplasm] + L-alanylglycine [cytoplasm] + H+ [cytoplasm] + phosphate [cytoplasm]. L-alanylglycine transport via ABC system, periplasmatic, no gene assigned.
- L-alanyl-L-histidine [extracellular] ⇌ L-alanyl-L-histidine [periplasm]. L-alanyl-L-histidine diffusion extracellular to periplasm, no gene assigned.
- L-alanyl-L-histidine [periplasm] + ATP [cytoplasm] + H2O [cytoplasm] → ADP [cytoplasm] + L-alanyl-L-histidine [cytoplasm] + H+ [cytoplasm] + phosphate [cytoplasm]. L-alanyl-L-histidine transport via ABC system, periplasmatic, no gene assigned.
- L-alanyl-L-leucine [extracellular] ⇌ L-alanyl-L-leucine [periplasm]. L-alanyl-L-leucine diffusion extracellular to periplasm, no gene assigned.
- L-alanyl-L-leucine [periplasm] + ATP [cytoplasm] + H2O [cytoplasm] → ADP [cytoplasm] + L-alanyl-L-leucine [cytoplasm] + H+ [cytoplasm] + phosphate [cytoplasm]. L-alanyl-L-leucine transport via ABC system, periplasmatic, no gene assigned.
- L-alanyl-L-threonine [extracellular] ⇌ L-alanyl-L-threonine [periplasm]. L-alanyl-L-threonine diffusion extracellular to periplasm, no gene assigned.
- L-alanyl-L-threonine [periplasm] + ATP [cytoplasm] + H2O [cytoplasm] → ADP [cytoplasm] + L-alanyl-L-threonine [cytoplasm] + H+ [cytoplasm] + phosphate [cytoplasm]. L-alanyl-L-threonine transport via ABC system, periplasmatic, no gene assigned.
- D-alanine [extracellular] ⇌ D-alanine [periplasm]. D-alanine diffusion extracellular to periplasm, no gene assigned.
- D-alanine [periplasm] + H+ [periplasm] ⇌ D-alanine [cytoplasm] + H+ [cytoplasm]. D-Alanine Transport via Proton Symport, periplasmatic, no gene assigned.
- L-alanine [extracellular] ⇌ L-alanine [periplasm]. L-alanine diffusion extracellular to periplasm, no gene assigned.
- L-alanine [periplasm] ⇌ L-alanine [cytoplasm]. Transport of Alanine via Pat4, periplasmatic, no gene assigned.
- L-alanine [periplasm] + H+ [periplasm] → L-alanine [cytoplasm] + H+ [cytoplasm]. L-alanine transport in via proton symport, periplasmatic, no gene assigned.
- Allantoin [extracellular] ⇌ Allantoin [periplasm]. Allantoin diffusion extracellular to periplasm, no gene assigned.
- Allantoin [periplasm] + H+ [periplasm] ⇌ Allantoin [cytoplasm] + H+ [cytoplasm]. Allatoin transport in via proton symport, periplasmatic, no gene assigned.
- 7-Amino Nitrozepam [extracellular] ⇌ 7-Amino Nitrozepam [periplasm]. 7-Amino Nitrozepam diffusion extracellular to periplasm, no gene assigned.
- Arabinotriose [extracellular] ⇌ Arabinotriose [periplasm]. Arabinotriose diffusion extracellular to periplasm, no gene assigned.
- L-arabinose [extracellular] ⇌ L-arabinose [periplasm]. L-arabinose diffusion extracellular to periplasm, no gene assigned.
- L-arabinose [periplasm] + ATP [cytoplasm] + H2O [cytoplasm] → ADP [cytoplasm] + L-arabinose [cytoplasm] + H+ [cytoplasm] + phosphate [cytoplasm]. L-arabinose transport via ABC system, periplasmatic (EC 3.6.3.17), no gene assigned.
- Arbutin [extracellular] ⇌ Arbutin [periplasm]. Arbutin diffusion extracellular to periplasm, no gene assigned.
- Arbutin [periplasm] + Phosphoenolpyruvate [cytoplasm] → Arbutin 6-phosphate [cytoplasm] + Pyruvate [cytoplasm]. arbutin transport via PEP:Pyr PTS, periplasmatic, no gene assigned.
- L-arginine [extracellular] ⇌ L-arginine [periplasm]. L-arginine diffusion extracellular to periplasm, no gene assigned.
- L-arginine [periplasm] + Ornithine [cytoplasm] ⇌ L-arginine [cytoplasm] + Ornithine [periplasm]. Y+Lat2 Utilized Transport, periplasmatic, no gene assigned.
- ATP [cytoplasm] + H2O [cytoplasm] + Ornithine [periplasm] → ADP [cytoplasm] + H+ [cytoplasm] + Ornithine [cytoplasm] + phosphate [cytoplasm]. ornithine transport via ABC system, periplasmatic (EC 3.6.3.21), no gene assigned.
- Ornithine [extracellular] ⇌ Ornithine [periplasm]. Ornithine diffusion extracellular to periplasm, no gene assigned.
- arsenite [extracellular] ⇌ arsenite [periplasm]. arsenite diffusion extracellular to periplasm, no gene assigned.
- arsenite [periplasm] ⇌ arsenite [cytoplasm]. arsenite transport via diffusion, periplasmatic, no gene assigned.
- arsenate [extracellular] ⇌ arsenate [periplasm]. arsenate diffusion extracellular to periplasm, no gene assigned.
- arsenate [periplasm] ⇌ arsenate [cytoplasm]. Arsenate transport via permease, periplasmatic, no gene assigned.
- L-aspartate [extracellular] ⇌ L-aspartate [periplasm]. L-aspartate diffusion extracellular to periplasm, no gene assigned.
- L-aspartate [periplasm] + ATP [cytoplasm] + H2O [cytoplasm] → ADP [cytoplasm] + L-aspartate [cytoplasm] + H+ [cytoplasm] + phosphate [cytoplasm]. L-aspartate transport via ABC system, periplasmatic (EC 3.6.3.21), no gene assigned.
- L-aspartate [periplasm] + 2 H+ [periplasm] → L-aspartate [cytoplasm] + 2 H+ [cytoplasm]. Aspartate transport via proton symport (2 H) irreversible, periplasmatic, no gene assigned.
- L-aspartate [periplasm] + 3 H+ [periplasm] → L-aspartate [cytoplasm] + 3 H+ [cytoplasm]. L-asparate transport via proton symport (3 H), periplasmatic, no gene assigned.
- (R)-3-hydroxybutyrate [extracellular] ⇌ (R)-3-hydroxybutyrate [periplasm]. (R)-3-hydroxybutyrate diffusion extracellular to periplasm, no gene assigned.
- (R)-3-hydroxybutyrate [periplasm] ⇌ (R)-3-hydroxybutyrate [cytoplasm]. Transport of (R)-3-hydroxybutanoate [extraorganism-cytosol](passive), periplasmatic, no gene assigned.
- R R 2 3 Butanediol [extracellular] ⇌ R R 2 3 Butanediol [periplasm]. R 2 3 Butanediol diffusion extracellular to periplasm, no gene assigned.
- R R 2 3 Butanediol [cytoplasm] ⇌ R R 2 3 Butanediol [periplasm]. R R butanediol transport inout via diffusion reversible, periplasmatic, no gene assigned.
- butanesulfonate [extracellular] ⇌ butanesulfonate [periplasm]. butanesulfonate diffusion extracellular to periplasm, no gene assigned.
- ATP [cytoplasm] + butanesulfonate [periplasm] + H2O [cytoplasm] → ADP [cytoplasm] + butanesulfonate [cytoplasm] + H+ [cytoplasm] + phosphate [cytoplasm]. butanesulfonate transport via ABC system, periplasmatic, no gene assigned.
- Benzamide [periplasm] + H+ [periplasm] ⇌ Benzamide [cytoplasm] + H+ [cytoplasm]. Benzamide transport via proton symport, periplasm, no gene assigned.
- benzoate [cytoplasm] → benzoate [periplasm]. beta-glucuronidase reaction product export Benzoate, periplasmatic, no gene assigned.
- benzoate [extracellular] ⇌ benzoate [periplasm]. benzoate diffusion extracellular to periplasm, no gene assigned.
- chenodeoxycholate [extracellular] ⇌ chenodeoxycholate [periplasm]. chenodeoxycholate diffusion extracellular to periplasm, no gene assigned.
- calcium(2+) [extracellular] ⇌ calcium(2+) [periplasm]. calcium(2+) diffusion extracellular to periplasm (EC 3.6.3.8), no gene assigned.
- calcium(2+) [periplasm] + H+ [cytoplasm] → calcium(2+) [cytoplasm] + H+ [periplasm]. Calcium transport via proton antiport, irreversible, periplasmatic, no gene assigned.
- Cob(I)alamin [extracellular] ⇌ Cob(I)alamin [periplasm]. Cob(I)alamin diffusion extracellular to periplasm, no gene assigned.
- ATP [cytoplasm] + Cob(I)alamin [periplasm] + H2O [cytoplasm] → ADP [cytoplasm] + Cob(I)alamin [cytoplasm] + H+ [cytoplasm] + phosphate [cytoplasm]. Cob(1)alamin transport via ABC system, periplasmatic (EC 3.6.3.33), no gene assigned.
- Cob(I)alamin [cytoplasm] → Cob(I)alamin [periplasm]. Cobalamin secretion, periplasmatic, no gene assigned.
- Cob(II)alamin [extracellular] ⇌ Cob(II)alamin [periplasm]. Cob(II)alamin diffusion extracellular to periplasm, no gene assigned.
- ATP [cytoplasm] + Cob(II)alamin [periplasm] + H2O [cytoplasm] → ADP [cytoplasm] + Cob(II)alamin [cytoplasm] + H+ [cytoplasm] + phosphate [cytoplasm]. Cob(II)alamin transport via ABC system, periplasmatic, no gene assigned.
- ATP [cytoplasm] + Cadmium [cytoplasm] + H2O [cytoplasm] → ADP [cytoplasm] + Cadmium [periplasm] + H+ [cytoplasm] + phosphate [cytoplasm]. cadmium transport out via ABC system, periplasmatic, no gene assigned.
- Cadmium [extracellular] ⇌ Cadmium [periplasm]. Cadmium diffusion extracellular to periplasm, no gene assigned.
- cellobiose [extracellular] ⇌ cellobiose [periplasm]. cellobiose diffusion extracellular to periplasm, no gene assigned.
- cellobiose [periplasm] + Phosphoenolpyruvate [cytoplasm] → 6-Phospho-beta-D-glucosyl-(1,4)-D-glucose [cytoplasm] + Pyruvate [cytoplasm]. cellobiose transport via PEPPyr PTS, periplasmatic, no gene assigned.
- L-cysteinylglycine [extracellular] ⇌ L-cysteinylglycine [periplasm]. L-cysteinylglycine diffusion extracellular to periplasm, no gene assigned.
- ATP [cytoplasm] + L-cysteinylglycine [periplasm] + H2O [cytoplasm] → ADP [cytoplasm] + L-cysteinylglycine [cytoplasm] + H+ [cytoplasm] + phosphate [cytoplasm]. L-cysteinylglycine transport via ABC system, periplasmatic, no gene assigned.
- Chloramphenicol [extracellular] ⇌ Chloramphenicol [periplasm]. Chloramphenicol diffusion extracellular to periplasm, no gene assigned.
- Cholate [extracellular] ⇌ Cholate [periplasm]. Cholate diffusion extracellular to periplasm, no gene assigned.
- Choline [extracellular] ⇌ Choline [periplasm]. Choline diffusion extracellular to periplasm, no gene assigned.
- Choline [periplasm] + H+ [periplasm] ⇌ Choline [cytoplasm] + H+ [cytoplasm]. choline transport via proton symport, reversible, periplasmatic, no gene assigned.
- Citrate [extracellular] ⇌ Citrate [periplasm]. Citrate diffusion extracellular to periplasm, no gene assigned.
- Citrate [periplasm] + H+ [periplasm] → Citrate [cytoplasm] + H+ [cytoplasm]. citrate transport in via proton symport, periplasmatic, no gene assigned.
- ATP [cytoplasm] + 2 Citrate [periplasm] + Fe3+ [periplasm] + H2O [cytoplasm] → ADP [cytoplasm] + 2 Citrate [cytoplasm] + Fe3+ [cytoplasm] + H+ [cytoplasm] + phosphate [cytoplasm]. iron (III) dicitrate transport via ABC system, periplasmatic, no gene assigned.
- Chloride [extracellular] ⇌ Chloride [periplasm]. Chloride diffusion extracellular to periplasm, no gene assigned.
- Chloride [periplasm] ⇌ Chloride [cytoplasm]. Major Facilitator(MFS) TCDB:2.A.1.14.6, periplasmatic, no gene assigned.
- CO2 [extracellular] ⇌ CO2 [periplasm]. carbon dioxide diffusion extracellular to periplasm, no gene assigned.
- CO2 [periplasm] ⇌ CO2 [cytoplasm]. CO2 Transporter via Diffusion, periplasmatic, no gene assigned.
- Co2+ [extracellular] ⇌ Co2+ [periplasm]. Co2+ diffusion extracellular to periplasm, no gene assigned.
- Co2+ [cytoplasm] ⇌ Co2+ [periplasm]. cobalt transport in/out via permease (no H+), periplasmatic, no gene assigned.
- cytosine [extracellular] ⇌ cytosine [periplasm]. cytosine diffusion extracellular to periplasm, no gene assigned.
- cytosine [periplasm] + H+ [periplasm] → cytosine [cytoplasm] + H+ [cytoplasm]. cytosine transport in via proton symport, periplasmatic, no gene assigned.
- Cu2+ [extracellular] ⇌ Cu2+ [periplasm]. Cu2+ diffusion extracellular to periplasm, no gene assigned.
- ATP [cytoplasm] + Cu2+ [periplasm] + H2O [cytoplasm] → ADP [cytoplasm] + Cu2+ [cytoplasm] + H+ [cytoplasm] + phosphate [cytoplasm]. Copper transport via ABC system, periplasmatic, no gene assigned.
- ATP [cytoplasm] + Cu2+ [cytoplasm] + H2O [cytoplasm] → ADP [cytoplasm] + Cu2+ [periplasm] + H+ [cytoplasm] + phosphate [cytoplasm]. Copper export via ATPase, periplasmatic, no gene assigned.
- Cytidine [extracellular] ⇌ Cytidine [periplasm]. Cytidine diffusion extracellular to periplasm, no gene assigned.
- Cytidine [periplasm] + H+ [periplasm] ⇌ Cytidine [cytoplasm] + H+ [cytoplasm]. Cytidine Transport in via Proton Symport, Reversible, periplasmatic, no gene assigned.
- Clonazepam [extracellular] ⇌ Clonazepam [periplasm]. Clonazepam diffusion extracellular to periplasm, no gene assigned.
- Diacetyl [cytoplasm] + H+ [periplasm] → Diacetyl [periplasm] + H+ [cytoplasm]. diacetyl transport out via proton antiport, periplasmatic, no gene assigned.
- Diacetyl [extracellular] ⇌ Diacetyl [periplasm]. Diacetyl diffusion extracellular to periplasm, no gene assigned.
- 2-deoxyadenosine [extracellular] ⇌ 2-deoxyadenosine [periplasm]. 2-deoxyadenosine diffusion extracellular to periplasm, no gene assigned.
- 2-deoxyadenosine [periplasm] + H+ [periplasm] ⇌ 2-deoxyadenosine [cytoplasm] + H+ [cytoplasm]. deoxyadenosine transport in via proton symport reversible, periplasmatic, no gene assigned.
- deoxycholic acid [extracellular] ⇌ deoxycholic acid [periplasm]. deoxycholic acid diffusion extracellular to periplasm, no gene assigned.
- Deoxycytidine [extracellular] ⇌ Deoxycytidine [periplasm]. Deoxycytidine diffusion extracellular to periplasm, no gene assigned.
- Deoxycytidine [periplasm] + H+ [periplasm] ⇌ Deoxycytidine [cytoplasm] + H+ [cytoplasm]. deoxycytidine transport in via proton symport reversible, periplasmatic, no gene assigned.
- Gemcitabine [extracellular] ⇌ Gemcitabine [periplasm]. Gemcitabine diffusion extracellular to periplasm, no gene assigned.
- Gemcitabine + H2O + H+ → 2,2-Difluorodeoxyuridine + Ammonium in the periplasm. Cytidine Deaminase (Gemcitabine), periplasmatic, no gene assigned.
- 2,2-Difluorodeoxyuridine [extracellular] ⇌ 2,2-Difluorodeoxyuridine [periplasm]. 2,2-Difluorodeoxyuridine diffusion extracellular to periplasm, no gene assigned.
- glycochenodeoxycholate [extracellular] ⇌ glycochenodeoxycholate [periplasm]. glycochenodeoxycholate diffusion extracellular to periplasm, no gene assigned.
- Deoxyguanosine [extracellular] ⇌ Deoxyguanosine [periplasm]. Deoxyguanosine diffusion extracellular to periplasm, no gene assigned.
- Deoxyguanosine [periplasm] + H+ [periplasm] → Deoxyguanosine [cytoplasm] + H+ [cytoplasm]. deoxyguanosine transport in via proton symport, periplasmatic, no gene assigned.
- 2,3-dihydroxicinnamic acid [extracellular] ⇌ 2,3-dihydroxicinnamic acid [periplasm]. 2,3-dihydroxicinnamic acid diffusion extracellular to periplasm, no gene assigned.
- 2,3-dihydroxicinnamic acid [periplasm] + H+ [periplasm] ⇌ 2,3-dihydroxicinnamic acid [cytoplasm] + H+ [cytoplasm]. 2,3-dihydroxicinnamic acid transport in via proton symport reversible, periplasmatic, no gene assigned.
- 3-(2,3-Dihydroxyphenyl)propanoate [extracellular] ⇌ 3-(2,3-Dihydroxyphenyl)propanoate [periplasm]. 3-(2,3-Dihydroxyphenyl)propanoate diffusion extracellular to periplasm, no gene assigned.
- 3-(2,3-Dihydroxyphenyl)propanoate [periplasm] + H+ [periplasm] ⇌ 3-(2,3-Dihydroxyphenyl)propanoate [cytoplasm] + H+ [cytoplasm]. 3-(2,3-Dihydroxyphenyl)propanoate transport in via proton symport reversible, periplasmatic, no gene assigned.
- Deoxyinosine [extracellular] ⇌ Deoxyinosine [periplasm]. Deoxyinosine diffusion extracellular to periplasm, no gene assigned.
- Deoxyinosine [periplasm] + H+ [periplasm] → Deoxyinosine [cytoplasm] + H+ [cytoplasm]. deoxyinosine transport in via proton symport, periplasmatic, no gene assigned.
- Dimethyl sulfoxide [extracellular] ⇌ Dimethyl sulfoxide [periplasm]. Dimethyl sulfoxide diffusion extracellular to periplasm, no gene assigned.
- Dimethyl sulfide [extracellular] ⇌ Dimethyl sulfide [periplasm]. Dimethyl sulfide diffusion extracellular to periplasm, no gene assigned.
- 2-deoxy-D-ribose [extracellular] ⇌ 2-deoxy-D-ribose [periplasm]. 2-deoxy-D-ribose diffusion extracellular to periplasm, no gene assigned.
- ATP [cytoplasm] + 2-deoxy-D-ribose [periplasm] + H2O [cytoplasm] → ADP [cytoplasm] + 2-deoxy-D-ribose [cytoplasm] + H+ [cytoplasm] + phosphate [cytoplasm]. Deoxyribose transport via ABC system, periplasmatic, no gene assigned.
- Deoxyuridine [extracellular] ⇌ Deoxyuridine [periplasm]. Deoxyuridine diffusion extracellular to periplasm, no gene assigned.
- Deoxyuridine [periplasm] + H+ [periplasm] → Deoxyuridine [cytoplasm] + H+ [cytoplasm]. deoxyuridine transport in via proton symport, periplasmatic, no gene assigned.
- Ethanolamine [extracellular] ⇌ Ethanolamine [periplasm]. etha[c] diffusion extracellular to periplasm, no gene assigned.
- Ethanolamine [periplasm] + H+ [periplasm] → Ethanolamine [cytoplasm] + H+ [cytoplasm]. Ethanolamine transport in via proton symport, periplasmatic, no gene assigned.
- ethanesulfonate [extracellular] ⇌ ethanesulfonate [periplasm]. ethanesulfonate diffusion extracellular to periplasm, no gene assigned.
- ATP [cytoplasm] + ethanesulfonate [periplasm] + H2O [cytoplasm] → ADP [cytoplasm] + ethanesulfonate [cytoplasm] + H+ [cytoplasm] + phosphate [cytoplasm]. ethanesulfonate transport via ABC system, periplasmatic, no gene assigned.
- Ethanol [extracellular] ⇌ Ethanol [periplasm]. ethanol diffusion extracellular to periplasm, no gene assigned.
- Ethanol [periplasm] + H+ [periplasm] ⇌ Ethanol [cytoplasm] + H+ [cytoplasm]. ethanol reversible transport via proton symport, periplasmatic, no gene assigned.